AGORA2 Escherichia coli P0304816 8: Transport, periplasmatic (part 2 of 5)
Organism: Escherichia coli P0304816 8
1147 reactions.

214. beta-glucuronidase reaction product export AM1c (cyclosporine), periplasmatic
   AM1c (cyclosporine) [cytosol] => AM1c (cyclosporine) [periplasm]

215. AM1c (cyclosporine) diffusion extracellular to periplasm
   AM1c (cyclosporine) [extracellular space] <=> AM1c (cyclosporine) [periplasm]

216. AM1c-glucuronide (cyclosporine) diffusion extracellular to periplasm
   AM1c-glucuronide (cyclosporine) [extracellular space] <=> AM1c-glucuronide (cyclosporine) [periplasm]

217. Glucuronate transport in via proton symport AM1c-glucuronide (cyclosporine), periplasmatic
   AM1c-glucuronide (cyclosporine) [periplasm] + H+ [periplasm] => AM1c-glucuronide (cyclosporine) [cytosol] + H+ [cytosol]

218. N-(4-Hydroxyphenyl)Propanamide Glucuronide (AM5 Glucuronide) diffusion extracellular to periplasm
   N-(4-Hydroxyphenyl)Propanamide Glucuronide (AM5 Glucuronide) [extracellular space] <=> N-(4-Hydroxyphenyl)Propanamide Glucuronide (AM5 Glucuronide) [periplasm]

219. Glucuronate transport in via proton symport N-(4-Hydroxyphenyl)Propanamide Glucuronide (AM5 Glucuronide), periplasmatic
   N-(4-Hydroxyphenyl)Propanamide Glucuronide (AM5 Glucuronide) [periplasm] + H+ [periplasm] => N-(4-Hydroxyphenyl)Propanamide Glucuronide (AM5 Glucuronide) [cytosol] + H+ [cytosol]

220. beta-glucuronidase reaction product export N-(4-Hydroxyphenyl)Propanamide (AM5), periplasmatic
   N-(4-Hydroxyphenyl)Propanamide (AM5) [cytosol] => N-(4-Hydroxyphenyl)Propanamide (AM5) [periplasm]

221. N-(4-Hydroxyphenyl)Propanamide (AM5) diffusion extracellular to periplasm
   N-(4-Hydroxyphenyl)Propanamide (AM5) [extracellular space] <=> N-(4-Hydroxyphenyl)Propanamide (AM5) [periplasm]

222. Desmethylnoralfentanil Glucuronide (AM6 Glucuronide) diffusion extracellular to periplasm
   Desmethylnoralfentanil Glucuronide (AM6 Glucuronide) [extracellular space] <=> Desmethylnoralfentanil Glucuronide (AM6 Glucuronide) [periplasm]

223. Glucuronate transport in via proton symport Desmethylnoralfentanil Glucuronide (AM6 Glucuronide), periplasmatic
   Desmethylnoralfentanil Glucuronide (AM6 Glucuronide) [periplasm] + H+ [periplasm] => Desmethylnoralfentanil Glucuronide (AM6 Glucuronide) [cytosol] + H+ [cytosol]

224. beta-glucuronidase reaction product export Desmethylnoralfentanil (AM6), periplasmatic
   Desmethylnoralfentanil (AM6) [cytosol] => Desmethylnoralfentanil (AM6) [periplasm]

225. Desmethylnoralfentanil (AM6) diffusion extracellular to periplasm
   Desmethylnoralfentanil (AM6) [extracellular space] <=> Desmethylnoralfentanil (AM6) [periplasm]

226. Carboxylamiodarone Glucuronide (M19) diffusion extracellular to periplasm
   Carboxylamiodarone Glucuronide (M19) [extracellular space] <=> Carboxylamiodarone Glucuronide (M19) [periplasm]

227. Glucuronate transport in via proton symport Carboxylamiodarone Glucuronide (M19), periplasmatic
   Carboxylamiodarone Glucuronide (M19) [periplasm] + H+ [periplasm] => Carboxylamiodarone Glucuronide (M19) [cytosol] + H+ [cytosol]

228. beta-glucuronidase reaction product export Carboxylamiodarone (M12), periplasmatic
   Carboxylamiodarone (M12) [cytosol] => Carboxylamiodarone (M12) [periplasm]

229. Carboxylamiodarone (M12) diffusion extracellular to periplasm
   Carboxylamiodarone (M12) [extracellular space] <=> Carboxylamiodarone (M12) [periplasm]

230. Amiodarone Glucuronide (M16) diffusion extracellular to periplasm
   Amiodarone Glucuronide (M16) [extracellular space] <=> Amiodarone Glucuronide (M16) [periplasm]

231. Glucuronate transport in via proton symport Amiodarone Glucuronide (M16), periplasmatic
   Amiodarone Glucuronide (M16) [periplasm] + H+ [periplasm] => Amiodarone Glucuronide (M16) [cytosol] + H+ [cytosol]

232. beta-glucuronidase reaction product export Amiodarone, periplasmatic
   Amiodarone [cytosol] => Amiodarone [periplasm]

233. Amiodarone diffusion extracellular to periplasm
   Amiodarone [extracellular space] <=> Amiodarone [periplasm]

234. Amantadine M6 Glucuronide diffusion extracellular to periplasm
   Amantadine M6 Glucuronide [extracellular space] <=> Amantadine M6 Glucuronide [periplasm]

235. Glucuronate transport in via proton symport Amantadine M6 Glucuronide, periplasmatic
   Amantadine M6 Glucuronide [periplasm] + H+ [periplasm] => Amantadine M6 Glucuronide [cytosol] + H+ [cytosol]

236. beta-glucuronidase reaction product export Oxidation Product Of M3 M6, periplasmatic
   Oxidation Product Of M3 M6 [cytosol] => Oxidation Product Of M3 M6 [periplasm]

237. Oxidation Product Of M3 M6 diffusion extracellular to periplasm
   Oxidation Product Of M3 M6 [extracellular space] <=> Oxidation Product Of M3 M6 [periplasm]

238. 4-Aminobenzoylglycine Glucuronide diffusion extracellular to periplasm
   4-Aminobenzoylglycine Glucuronide [extracellular space] <=> 4-Aminobenzoylglycine Glucuronide [periplasm]

239. Glucuronate transport in via proton symport 4-Aminobenzoylglycine Glucuronide, periplasmatic
   4-Aminobenzoylglycine Glucuronide [periplasm] + H+ [periplasm] => 4-Aminobenzoylglycine Glucuronide [cytosol] + H+ [cytosol]

240. beta-glucuronidase reaction product export 4-Aminobenzoylglycine, periplasmatic
   4-Aminobenzoylglycine [cytosol] => 4-Aminobenzoylglycine [periplasm]

241. 4-Aminobenzoylglycine diffusion extracellular to periplasm
   4-Aminobenzoylglycine [extracellular space] <=> 4-Aminobenzoylglycine [periplasm]

242. 7-Amino Nitrozepam diffusion extracellular to periplasm
   7-Amino Nitrozepam [extracellular space] <=> 7-Amino Nitrozepam [periplasm]

243. L-arabinose diffusion extracellular to periplasm
   L-arabinose [extracellular space] <=> L-arabinose [periplasm]

244. L-arabinose transport via ABC system, periplasmatic, EC 3.6.3.17
   L-arabinose [periplasm] + ATP [cytosol] + H2O [cytosol] => ADP [cytosol] + L-arabinose [cytosol] + H+ [cytosol] + phosphate [cytosol]

245. Arbutin diffusion extracellular to periplasm
   Arbutin [extracellular space] <=> Arbutin [periplasm]

246. arbutin transport via PEP:Pyr PTS, periplasmatic
   Arbutin [periplasm] + Phosphoenolpyruvate [cytosol] => Arbutin 6-phosphate [cytosol] + Pyruvate [cytosol]

247. L-arginine diffusion extracellular to periplasm
   L-arginine [extracellular space] <=> L-arginine [periplasm]

248. Y+Lat2 Utilized Transport, periplasmatic
   L-arginine [periplasm] + Ornithine [cytosol] <=> L-arginine [cytosol] + Ornithine [periplasm]

249. ornithine transport via ABC system, periplasmatic, EC 3.6.3.21
   ATP [cytosol] + H2O [cytosol] + Ornithine [periplasm] => ADP [cytosol] + H+ [cytosol] + Ornithine [cytosol] + phosphate [cytosol]

250. putrescine/ornithine antiporter, periplasmatic
   Ornithine [cytosol] + Putrescine [periplasm] <=> Ornithine [periplasm] + Putrescine [cytosol]

251. Ornithine diffusion extracellular to periplasm
   Ornithine [extracellular space] <=> Ornithine [periplasm]

252. putrescine excretion (cytosol to extracellular), periplasmatic
   Putrescine [cytosol] => Putrescine [periplasm]

253. Putrescine-ABC transport, periplasmatic, EC 3.6.3.31
   ATP [cytosol] + H2O [cytosol] + Putrescine [periplasm] => ADP [cytosol] + H+ [cytosol] + phosphate [cytosol] + Putrescine [cytosol]

254. putrescine transport in via proton symport, periplasmatic
   H+ [periplasm] + Putrescine [periplasm] => H+ [cytosol] + Putrescine [cytosol]

255. Putrescine diffusion extracellular to periplasm
   Putrescine [extracellular space] <=> Putrescine [periplasm]

256. L-asparagine diffusion extracellular to periplasm
   L-asparagine [extracellular space] <=> L-asparagine [periplasm]

257. L-asparagine reversible transport via proton symport, periplasmatic
   L-asparagine [periplasm] + H+ [periplasm] <=> L-asparagine [cytosol] + H+ [cytosol]

258. arsenite diffusion extracellular to periplasm
   arsenite [extracellular space] <=> arsenite [periplasm]

259. arsenite transport via diffusion, periplasmatic
   arsenite [periplasm] <=> arsenite [cytosol]

260. arsenate diffusion extracellular to periplasm
   arsenate [extracellular space] <=> arsenate [periplasm]

261. Arsenate transport via permease, periplasmatic
   arsenate [periplasm] <=> arsenate [cytosol]

262. L-aspartate diffusion extracellular to periplasm
   L-aspartate [extracellular space] <=> L-aspartate [periplasm]

263. L-aspartate transport via ABC system, periplasmatic, EC 3.6.3.21
   L-aspartate [periplasm] + ATP [cytosol] + H2O [cytosol] => ADP [cytosol] + L-aspartate [cytosol] + H+ [cytosol] + phosphate [cytosol]

264. Aspartate transport via proton symport (2 H) irreversible, periplasmatic
   L-aspartate [periplasm] + 2 H+ [periplasm] => L-aspartate [cytosol] + 2 H+ [cytosol]

265. L-asparate transport via proton symport (3 H), periplasmatic
   L-aspartate [periplasm] + 3 H+ [periplasm] => L-aspartate [cytosol] + 3 H+ [cytosol]

266. beta-glucuronidase reaction product export atorvastatin-acid, periplasmatic
   atorvastatin-acid [cytosol] => atorvastatin-acid [periplasm]

267. atorvastatin-acid diffusion extracellular to periplasm
   atorvastatin-acid [extracellular space] <=> atorvastatin-acid [periplasm]

268. atorvastatin-acyl-glucuronide / G2 diffusion extracellular to periplasm
   atorvastatin-acyl-glucuronide / G2 [extracellular space] <=> atorvastatin-acyl-glucuronide / G2 [periplasm]

269. Glucuronate transport in via proton symport atorvastatin-acyl-glucuronide / G2, periplasmatic
   atorvastatin-acyl-glucuronide / G2 [periplasm] + H+ [periplasm] => atorvastatin-acyl-glucuronide / G2 [cytosol] + H+ [cytosol]

270. atorvastatin-ether-glucuronide -G1 diffusion extracellular to periplasm
   atorvastatin-ether-glucuronide -G1 [extracellular space] <=> atorvastatin-ether-glucuronide -G1 [periplasm]

271. Glucuronate transport in via proton symport atorvastatin-ether-glucuronide -G1, periplasmatic
   atorvastatin-ether-glucuronide -G1 [periplasm] + H+ [periplasm] => atorvastatin-ether-glucuronide -G1 [cytosol] + H+ [cytosol]

272. atorvastatin-lactone-ether-glucuronide / G3 diffusion extracellular to periplasm
   atorvastatin-lactone-ether-glucuronide / G3 [extracellular space] <=> atorvastatin-lactone-ether-glucuronide / G3 [periplasm]

273. Glucuronate transport in via proton symport atorvastatin-lactone-ether-glucuronide / G3, periplasmatic
   atorvastatin-lactone-ether-glucuronide / G3 [periplasm] + H+ [periplasm] => atorvastatin-lactone-ether-glucuronide / G3 [cytosol] + H+ [cytosol]

274. beta-glucuronidase reaction product export atorvastatin-lactone, periplasmatic
   atorvastatin-lactone [cytosol] => atorvastatin-lactone [periplasm]

275. atorvastatin-lactone diffusion extracellular to periplasm
   atorvastatin-lactone [extracellular space] <=> atorvastatin-lactone [periplasm]

276. Bis-(P-Hydroxy-Phenyl)-Pyridyl-2-Methane Glucuronide diffusion extracellular to periplasm
   Bis-(P-Hydroxy-Phenyl)-Pyridyl-2-Methane Glucuronide [extracellular space] <=> Bis-(P-Hydroxy-Phenyl)-Pyridyl-2-Methane Glucuronide [periplasm]

277. Glucuronate transport in via proton symport Bis-(P-Hydroxy-Phenyl)-Pyridyl-2-Methane Glucuronide, periplasmatic
   Bis-(P-Hydroxy-Phenyl)-Pyridyl-2-Methane Glucuronide [periplasm] + H+ [periplasm] => Bis-(P-Hydroxy-Phenyl)-Pyridyl-2-Methane Glucuronide [cytosol] + H+ [cytosol]

278. beta-glucuronidase reaction product export (Bis-(P-Hydroxyphenyl)-Pyridyl-2-Methane, periplasmatic
   (Bis-(P-Hydroxyphenyl)-Pyridyl-2-Methane [cytosol] => (Bis-(P-Hydroxyphenyl)-Pyridyl-2-Methane [periplasm]

279. (Bis-(P-Hydroxyphenyl)-Pyridyl-2-Methane diffusion extracellular to periplasm
   (Bis-(P-Hydroxyphenyl)-Pyridyl-2-Methane [extracellular space] <=> (Bis-(P-Hydroxyphenyl)-Pyridyl-2-Methane [periplasm]

280. beta-glucuronidase reaction product export BILR 355, periplasmatic
   BILR 355 [cytosol] => BILR 355 [periplasm]

281. BILR 355 diffusion extracellular to periplasm
   BILR 355 [extracellular space] <=> BILR 355 [periplasm]

282. BILR M10 diffusion extracellular to periplasm
   BILR M10 [extracellular space] <=> BILR M10 [periplasm]

283. Glucuronate transport in via proton symport BILR M10, periplasmatic
   BILR M10 [periplasm] + H+ [periplasm] => BILR M10 [cytosol] + H+ [cytosol]

284. BILR M12 diffusion extracellular to periplasm
   BILR M12 [extracellular space] <=> BILR M12 [periplasm]

285. Glucuronate transport in via proton symport BILR M12, periplasmatic
   BILR M12 [periplasm] + H+ [periplasm] => BILR M12 [cytosol] + H+ [cytosol]

286. beta-glucuronidase reaction product export BILR M14, periplasmatic
   BILR M14 [cytosol] => BILR M14 [periplasm]

287. BILR M14 diffusion extracellular to periplasm
   BILR M14 [extracellular space] <=> BILR M14 [periplasm]

288. BILR M15 diffusion extracellular to periplasm
   BILR M15 [extracellular space] <=> BILR M15 [periplasm]

289. Glucuronate transport in via proton symport BILR M15, periplasmatic
   BILR M15 [periplasm] + H+ [periplasm] => BILR M15 [cytosol] + H+ [cytosol]

290. BILR M16 diffusion extracellular to periplasm
   BILR M16 [extracellular space] <=> BILR M16 [periplasm]

291. Glucuronate transport in via proton symport BILR M16, periplasmatic
   BILR M16 [periplasm] + H+ [periplasm] => BILR M16 [cytosol] + H+ [cytosol]

292. beta-glucuronidase reaction product export BILR M7, periplasmatic
   BILR M7 [cytosol] => BILR M7 [periplasm]

293. BILR M7 diffusion extracellular to periplasm
   BILR M7 [extracellular space] <=> BILR M7 [periplasm]

294. Bosentan Glucuronide diffusion extracellular to periplasm
   Bosentan Glucuronide [extracellular space] <=> Bosentan Glucuronide [periplasm]

295. Glucuronate transport in via proton symport Bosentan Glucuronide, periplasmatic
   Bosentan Glucuronide [periplasm] + H+ [periplasm] => Bosentan Glucuronide [cytosol] + H+ [cytosol]

296. beta-glucuronidase reaction product export Bosentan, periplasmatic
   Bosentan [cytosol] => Bosentan [periplasm]

297. Bosentan diffusion extracellular to periplasm
   Bosentan [extracellular space] <=> Bosentan [periplasm]

298. Biotin diffusion extracellular to periplasm
   Biotin [extracellular space] <=> Biotin [periplasm]

299. Biotin uptake via permease (reversible), periplasmatic
   Biotin [periplasm] <=> Biotin [cytosol]

300. butanesulfonate diffusion extracellular to periplasm
   butanesulfonate [extracellular space] <=> butanesulfonate [periplasm]

301. butanesulfonate transport via ABC system, periplasmatic
   ATP [cytosol] + butanesulfonate [periplasm] + H2O [cytosol] => ADP [cytosol] + butanesulfonate [cytosol] + H+ [cytosol] + phosphate [cytosol]

302. Benzamide transport via proton symport, periplasm
   Benzamide [periplasm] + H+ [periplasm] <=> Benzamide [cytosol] + H+ [cytosol]

303. Benzoic Acid Glucuronide diffusion extracellular to periplasm
   Benzoic Acid Glucuronide [extracellular space] <=> Benzoic Acid Glucuronide [periplasm]

304. Glucuronate transport in via proton symport Benzoic Acid Glucuronide, periplasmatic
   Benzoic Acid Glucuronide [periplasm] + H+ [periplasm] => Benzoic Acid Glucuronide [cytosol] + H+ [cytosol]

305. beta-glucuronidase reaction product export Benzoate, periplasmatic
   benzoate [cytosol] => benzoate [periplasm]

306. benzoate diffusion extracellular to periplasm
   benzoate [extracellular space] <=> benzoate [periplasm]

307. chenodeoxycholate diffusion extracellular to periplasm
   chenodeoxycholate [extracellular space] <=> chenodeoxycholate [periplasm]

308. Bile acid transport, chenodeoxycholate, periplasmatic
   chenodeoxycholate [periplasm] + H+ [periplasm] <=> chenodeoxycholate [cytosol] + H+ [cytosol]

309. calcium(2+) diffusion extracellular to periplasm, EC 3.6.3.8
   calcium(2+) [extracellular space] <=> calcium(2+) [periplasm]

310. Calcium transport via proton antiport, irreversible, periplasmatic
   calcium(2+) [periplasm] + H+ [cytosol] => calcium(2+) [cytosol] + H+ [periplasm]

311. S-carboxy ibuprofen glucuronide diffusion extracellular to periplasm
   S-carboxy ibuprofen glucuronide [extracellular space] <=> S-carboxy ibuprofen glucuronide [periplasm]

312. Glucuronate transport in via proton symport (in),S-carboxy ibuprofen glucuronide, periplasmatic
   S-carboxy ibuprofen glucuronide [periplasm] + H+ [periplasm] => S-carboxy ibuprofen glucuronide [cytosol] + H+ [cytosol]

313. beta-glucuronidase reaction product export,S-carboxy ibuprofen, periplasmatic
   S-carboxy ibuprofen [cytosol] => S-carboxy ibuprofen [periplasm]

314. S-carboxy ibuprofen diffusion extracellular to periplasm
   S-carboxy ibuprofen [extracellular space] <=> S-carboxy ibuprofen [periplasm]

315. Cob(I)alamin diffusion extracellular to periplasm
   Cob(I)alamin [extracellular space] <=> Cob(I)alamin [periplasm]

316. Cob(1)alamin transport via ABC system, periplasmatic, EC 3.6.3.33
   ATP [cytosol] + Cob(I)alamin [periplasm] + H2O [cytosol] => ADP [cytosol] + Cob(I)alamin [cytosol] + H+ [cytosol] + phosphate [cytosol]

317. Cobalamin secretion, periplasmatic
   Cob(I)alamin [cytosol] => Cob(I)alamin [periplasm]

318. Cob(II)alamin diffusion extracellular to periplasm
   Cob(II)alamin [extracellular space] <=> Cob(II)alamin [periplasm]

319. Cob(II)alamin transport via ABC system, periplasmatic
   ATP [cytosol] + Cob(II)alamin [periplasm] + H2O [cytosol] => ADP [cytosol] + Cob(II)alamin [cytosol] + H+ [cytosol] + phosphate [cytosol]

320. Carbamazepine Glucuronide diffusion extracellular to periplasm
   Carbamazepine Glucuronide [extracellular space] <=> Carbamazepine Glucuronide [periplasm]

321. Glucuronate transport in via proton symport Carbamazepine Glucuronide, periplasmatic
   Carbamazepine Glucuronide [periplasm] + H+ [periplasm] => Carbamazepine Glucuronide [cytosol] + H+ [cytosol]

322. beta-glucuronidase reaction product export Carbamazepine, periplasmatic
   Carbamazepine [cytosol] => Carbamazepine [periplasm]

323. Carbamazepine diffusion extracellular to periplasm
   Carbamazepine [extracellular space] <=> Carbamazepine [periplasm]

324. cadmium transport out via ABC system, periplasmatic
   ATP [cytosol] + Cadmium [cytosol] + H2O [cytosol] => ADP [cytosol] + Cadmium [periplasm] + H+ [cytosol] + phosphate [cytosol]

325. Cadmium diffusion extracellular to periplasm
   Cadmium [extracellular space] <=> Cadmium [periplasm]

326. CD6168 Glucuronide diffusion extracellular to periplasm
   CD6168 Glucuronide [extracellular space] <=> CD6168 Glucuronide [periplasm]

327. Glucuronate transport in via proton symport CD6168 Glucuronide, periplasmatic
   CD6168 Glucuronide [periplasm] + H+ [periplasm] => CD6168 Glucuronide [cytosol] + H+ [cytosol]

328. beta-glucuronidase reaction product export CD6168, periplasmatic
   CD6168 [cytosol] => CD6168 [periplasm]

329. CD6168 diffusion extracellular to periplasm
   CD6168 [extracellular space] <=> CD6168 [periplasm]

330. cellobiose diffusion extracellular to periplasm
   cellobiose [extracellular space] <=> cellobiose [periplasm]

331. cellobiose transport via PEPPyr PTS, periplasmatic
   cellobiose [periplasm] + Phosphoenolpyruvate [cytosol] => 6-Phospho-beta-D-glucosyl-(1,4)-D-glucose [cytosol] + Pyruvate [cytosol]

332. L-cysteinylglycine diffusion extracellular to periplasm
   L-cysteinylglycine [extracellular space] <=> L-cysteinylglycine [periplasm]

333. L-cysteinylglycine transport via ABC system, periplasmatic
   ATP [cytosol] + L-cysteinylglycine [periplasm] + H2O [cytosol] => ADP [cytosol] + L-cysteinylglycine [cytosol] + H+ [cytosol] + phosphate [cytosol]

334. Chloramphenicol 3-Glucuronide diffusion extracellular to periplasm
   Chloramphenicol 3-Glucuronide [extracellular space] <=> Chloramphenicol 3-Glucuronide [periplasm]

335. Glucuronate transport in via proton symport Chloramphenicol 3-Glucuronide, periplasmatic
   Chloramphenicol 3-Glucuronide [periplasm] + H+ [periplasm] => Chloramphenicol 3-Glucuronide [cytosol] + H+ [cytosol]

336. beta-glucuronidase reaction product export Chloramphenicol, periplasmatic
   Chloramphenicol [cytosol] => Chloramphenicol [periplasm]

337. Chloramphenicol diffusion extracellular to periplasm
   Chloramphenicol [extracellular space] <=> Chloramphenicol [periplasm]

338. Cholate diffusion extracellular to periplasm
   Cholate [extracellular space] <=> Cholate [periplasm]

339. Bile acid transport, cholate, periplasmatic
   Cholate [periplasm] + H+ [periplasm] <=> Cholate [cytosol] + H+ [cytosol]

340. Choline diffusion extracellular to periplasm
   Choline [extracellular space] <=> Choline [periplasm]

341. choline transport via proton symport, reversible, periplasmatic
   Choline [periplasm] + H+ [periplasm] <=> Choline [cytosol] + H+ [cytosol]

342. Citrate diffusion extracellular to periplasm
   Citrate [extracellular space] <=> Citrate [periplasm]

343. Citrate transport via succinate antiport, periplasmatic
   Citrate [periplasm] + Succinate [cytosol] <=> Citrate [cytosol] + Succinate [periplasm]

344. succinate transport via proton symport (2 H), periplasmatic
   2 H+ [periplasm] + Succinate [periplasm] => 2 H+ [cytosol] + Succinate [cytosol]

345. Succinate transport via diffusion, periplasmatic
   Succinate [cytosol] <=> Succinate [periplasm]

346. Succintate transport via proton symport (3 H), periplasmatic
   3 H+ [periplasm] + Succinate [periplasm] => 3 H+ [cytosol] + Succinate [cytosol]

347. Succinate diffusion extracellular to periplasm
   Succinate [extracellular space] <=> Succinate [periplasm]

348. Carboxycelecoxib Glucuronide diffusion extracellular to periplasm
   Carboxycelecoxib Glucuronide [extracellular space] <=> Carboxycelecoxib Glucuronide [periplasm]

349. Glucuronate transport in via proton symport Carboxycelecoxib Glucuronide, periplasmatic
   Carboxycelecoxib Glucuronide [periplasm] + H+ [periplasm] => Carboxycelecoxib Glucuronide [cytosol] + H+ [cytosol]

350. beta-glucuronidase reaction product export Carboxycelecoxib, periplasmatic
   Carboxycelecoxib [cytosol] => Carboxycelecoxib [periplasm]

351. Carboxycelecoxib diffusion extracellular to periplasm
   Carboxycelecoxib [extracellular space] <=> Carboxycelecoxib [periplasm]

352. Celecoxib Glucuronide diffusion extracellular to periplasm
   Celecoxib Glucuronide [extracellular space] <=> Celecoxib Glucuronide [periplasm]

353. Glucuronate transport in via proton symport Celecoxib Glucuronide, periplasmatic
   Celecoxib Glucuronide [periplasm] + H+ [periplasm] => Celecoxib Glucuronide [cytosol] + H+ [cytosol]

354. beta-glucuronidase reaction product export Celecoxib, periplasmatic
   Celecoxib [cytosol] => Celecoxib [periplasm]

355. Celecoxib diffusion extracellular to periplasm
   Celecoxib [extracellular space] <=> Celecoxib [periplasm]

356. beta-glucuronidase reaction product export Clopidogrel Carboxylic Acid, periplasmatic
   Clopidogrel Carboxylic Acid [cytosol] => Clopidogrel Carboxylic Acid [periplasm]

357. Clopidogrel Carboxylic Acid diffusion extracellular to periplasm
   Clopidogrel Carboxylic Acid [extracellular space] <=> Clopidogrel Carboxylic Acid [periplasm]

358. Clopidogrel Acyl-Beta-D-Glucuronide diffusion extracellular to periplasm
   Clopidogrel Acyl-Beta-D-Glucuronide [extracellular space] <=> Clopidogrel Acyl-Beta-D-Glucuronide [periplasm]

359. Glucuronate transport in via proton symport Clopidogrel Acyl-Beta-D-Glucuronide, periplasmatic
   Clopidogrel Acyl-Beta-D-Glucuronide [periplasm] + H+ [periplasm] => Clopidogrel Acyl-Beta-D-Glucuronide [cytosol] + H+ [cytosol]

360. Chloride diffusion extracellular to periplasm
   Chloride [extracellular space] <=> Chloride [periplasm]

361. Major Facilitator(MFS) TCDB:2.A.1.14.6, periplasmatic
   Chloride [periplasm] <=> Chloride [cytosol]

362. carbon dioxide diffusion extracellular to periplasm
   CO2 [extracellular space] <=> CO2 [periplasm]

363. CO2 Transporter via Diffusion, periplasmatic
   CO2 [periplasm] <=> CO2 [cytosol]

364. Co2+ diffusion extracellular to periplasm
   Co2+ [extracellular space] <=> Co2+ [periplasm]

365. cobalt transport in/out via permease (no H+), periplasmatic
   Co2+ [cytosol] <=> Co2+ [periplasm]

366. L-Carnitine diffusion extracellular to periplasm
   L-Carnitine [extracellular space] <=> L-Carnitine [periplasm]

367. Carnitine/butyrobetaine antiporter, periplasmatic
   L-Carnitine [periplasm] + gamma-butyrobetaine [cytosol] <=> L-Carnitine [cytosol] + gamma-butyrobetaine [periplasm]

368. gamma-butyrobetaine diffusion extracellular to periplasm
   gamma-butyrobetaine [extracellular space] <=> gamma-butyrobetaine [periplasm]

369. beta-glucuronidase reaction product export cerivastatin-M1, periplasmatic
   cerivastatin-M1 [cytosol] => cerivastatin-M1 [periplasm]

370. cerivastatin-M1 diffusion extracellular to periplasm
   cerivastatin-M1 [extracellular space] <=> cerivastatin-M1 [periplasm]

371. beta-glucuronidase reaction product export cerivastatin-M23, periplasmatic
   cerivastatin-M23 [cytosol] => cerivastatin-M23 [periplasm]

372. cerivastatin-M23 diffusion extracellular to periplasm
   cerivastatin-M23 [extracellular space] <=> cerivastatin-M23 [periplasm]

373. cytosine diffusion extracellular to periplasm
   cytosine [extracellular space] <=> cytosine [periplasm]

374. cytosine transport in via proton symport, periplasmatic
   cytosine [periplasm] + H+ [periplasm] => cytosine [cytosol] + H+ [cytosol]

375. crotonobetaine diffusion extracellular to periplasm
   crotonobetaine [extracellular space] <=> crotonobetaine [periplasm]

376. Crotonobetaine transport, periplasmatic
   crotonobetaine [cytosol] => crotonobetaine [periplasm]

377. Cu2+ diffusion extracellular to periplasm
   Cu2+ [extracellular space] <=> Cu2+ [periplasm]

378. Copper transport via ABC system, periplasmatic
   ATP [cytosol] + Cu2+ [periplasm] + H2O [cytosol] => ADP [cytosol] + Cu2+ [cytosol] + H+ [cytosol] + phosphate [cytosol]

379. Copper export via ATPase, periplasmatic
   ATP [cytosol] + Cu2+ [cytosol] + H2O [cytosol] => ADP [cytosol] + Cu2+ [periplasm] + H+ [cytosol] + phosphate [cytosol]

380. cerivastatin-M1-glucuronide diffusion extracellular to periplasm
   cerivastatin-M1-glucuronide [extracellular space] <=> cerivastatin-M1-glucuronide [periplasm]

381. Glucuronate transport in via proton symport cerivastatin-M1-glucuronide, periplasmatic
   cerivastatin-M1-glucuronide [periplasm] + H+ [periplasm] => cerivastatin-M1-glucuronide [cytosol] + H+ [cytosol]

382. cerivastatin-M23-glucuronide diffusion extracellular to periplasm
   cerivastatin-M23-glucuronide [extracellular space] <=> cerivastatin-M23-glucuronide [periplasm]

383. Glucuronate transport in via proton symport cerivastatin-M23-glucuronide, periplasmatic
   cerivastatin-M23-glucuronide [periplasm] + H+ [periplasm] => cerivastatin-M23-glucuronide [cytosol] + H+ [cytosol]

384. Cyanate diffusion extracellular to periplasm
   Cyanate [extracellular space] <=> Cyanate [periplasm]

385. Cyanate transport via proton symport, periplasmatic
   Cyanate [periplasm] + H+ [periplasm] => Cyanate [cytosol] + H+ [cytosol]

386. Cytidine diffusion extracellular to periplasm
   Cytidine [extracellular space] <=> Cytidine [periplasm]

387. cytidine transport in via proton symport, periplasmatic
   Cytidine [periplasm] + H+ [periplasm] => Cytidine [cytosol] + H+ [cytosol]

388. Cytidine Transport in via Sodium Symport, periplasmatic
   Cytidine [periplasm] + Sodium [periplasm] => Cytidine [cytosol] + Sodium [cytosol]

389. Clonazepam diffusion extracellular to periplasm
   Clonazepam [extracellular space] <=> Clonazepam [periplasm]

390. Deaminated Amiodarone Glucuronide (M14) diffusion extracellular to periplasm
   Deaminated Amiodarone Glucuronide (M14) [extracellular space] <=> Deaminated Amiodarone Glucuronide (M14) [periplasm]

391. Glucuronate transport in via proton symport Deaminated Amiodarone Glucuronide (M14), periplasmatic
   Deaminated Amiodarone Glucuronide (M14) [periplasm] + H+ [periplasm] => Deaminated Amiodarone Glucuronide (M14) [cytosol] + H+ [cytosol]

392. beta-glucuronidase reaction product export Deaminated Amiodarone (M5), periplasmatic
   Deaminated Amiodarone (M5) [cytosol] => Deaminated Amiodarone (M5) [periplasm]

393. Deaminated Amiodarone (M5) diffusion extracellular to periplasm
   Deaminated Amiodarone (M5) [extracellular space] <=> Deaminated Amiodarone (M5) [periplasm]

394. 2-deoxyadenosine diffusion extracellular to periplasm
   2-deoxyadenosine [extracellular space] <=> 2-deoxyadenosine [periplasm]

395. deoxyadenosine transport in via proton symport reversible, periplasmatic
   2-deoxyadenosine [periplasm] + H+ [periplasm] <=> 2-deoxyadenosine [cytosol] + H+ [cytosol]

396. Diclofenac Acyl Glucuronide diffusion extracellular to periplasm
   Diclofenac Acyl Glucuronide [extracellular space] <=> Diclofenac Acyl Glucuronide [periplasm]

397. Glucuronate transport in via proton symport Diclofenac Acyl Glucuronide, periplasmatic
   Diclofenac Acyl Glucuronide [periplasm] + H+ [periplasm] => Diclofenac Acyl Glucuronide [cytosol] + H+ [cytosol]

398. beta-glucuronidase reaction product export Diclofenac, periplasmatic
   Diclofenac [cytosol] => Diclofenac [periplasm]

399. Diclofenac diffusion extracellular to periplasm
   Diclofenac [extracellular space] <=> Diclofenac [periplasm]

400. Deoxycytidine diffusion extracellular to periplasm
   Deoxycytidine [extracellular space] <=> Deoxycytidine [periplasm]

401. deoxycytidine transport in via proton symport reversible, periplasmatic
   Deoxycytidine [periplasm] + H+ [periplasm] <=> Deoxycytidine [cytosol] + H+ [cytosol]

402. Di-N-Desethylamiodarone Glucuronide Conjugate (DDEA_Glc)  diffusion extracellular to periplasm
   Di-N-Desethylamiodarone Glucuronide Conjugate (DDEA_Glc) [extracellular space] <=> Di-N-Desethylamiodarone Glucuronide Conjugate (DDEA_Glc) [periplasm]

403. Glucuronate transport in via proton symport Di-N-Desethylamiodarone Glucuronide Conjugate (DDEA_Glc), periplasmatic
   Di-N-Desethylamiodarone Glucuronide Conjugate (DDEA_Glc) [periplasm] + H+ [periplasm] => Di-N-Desethylamiodarone Glucuronide Conjugate (DDEA_Glc) [cytosol] + H+ [cytosol]

404. beta-glucuronidase reaction product export Di-N-Desethylamiodarone (DDEA), periplasmatic
   Di-N-Desethylamiodarone (DDEA) [cytosol] => Di-N-Desethylamiodarone (DDEA) [periplasm]

405. Di-N-Desethylamiodarone (DDEA)  diffusion extracellular to periplasm
   Di-N-Desethylamiodarone (DDEA) [extracellular space] <=> Di-N-Desethylamiodarone (DDEA) [periplasm]

406. Desmethylastemozole Glucuronide diffusion extracellular to periplasm
   Desmethylastemozole Glucuronide [extracellular space] <=> Desmethylastemozole Glucuronide [periplasm]

407. Glucuronate transport in via proton symport Desmethylastemozole Glucuronide, periplasmatic
   Desmethylastemozole Glucuronide [periplasm] + H+ [periplasm] => Desmethylastemozole Glucuronide [cytosol] + H+ [cytosol]

408. beta-glucuronidase reaction product export Desmethylastemizole, periplasmatic
   Desmethylastemizole [cytosol] => Desmethylastemizole [periplasm]

409. Desmethylastemizole diffusion extracellular to periplasm
   Desmethylastemizole [extracellular space] <=> Desmethylastemizole [periplasm]

410. Gemcitabine diffusion extracellular to periplasm
   Gemcitabine [extracellular space] <=> Gemcitabine [periplasm]

411. Cytidine Deaminase (Gemcitabine), periplasmatic
   Gemcitabine + H2O + H+ => 2,2-Difluorodeoxyuridine + Ammonium  (periplasm)

412. 2,2-Difluorodeoxyuridine diffusion extracellular to periplasm
   2,2-Difluorodeoxyuridine [extracellular space] <=> 2,2-Difluorodeoxyuridine [periplasm]

413. Deoxyguanosine diffusion extracellular to periplasm
   Deoxyguanosine [extracellular space] <=> Deoxyguanosine [periplasm]

414. deoxyguanosine transport in via proton symport, periplasmatic
   Deoxyguanosine [periplasm] + H+ [periplasm] => Deoxyguanosine [cytosol] + H+ [cytosol]

415. 5,6-Dihydro-5-fluorouracil diffusion extracellular to periplasm
   5,6-Dihydro-5-fluorouracil [extracellular space] <=> 5,6-Dihydro-5-fluorouracil [periplasm]

416. 5,6-Dihydro 5-Fluoro Uracil Transport via Faciliated Diffusion, periplasmatic
   5,6-Dihydro-5-fluorouracil [periplasm] <=> 5,6-Dihydro-5-fluorouracil [cytosol]

417. 2,3-dihydroxicinnamic acid diffusion extracellular to periplasm
   2,3-dihydroxicinnamic acid [extracellular space] <=> 2,3-dihydroxicinnamic acid [periplasm]

418. 2,3-dihydroxicinnamic acid transport in via proton symport reversible, periplasmatic
   2,3-dihydroxicinnamic acid [periplasm] + H+ [periplasm] <=> 2,3-dihydroxicinnamic acid [cytosol] + H+ [cytosol]

419. 3-(2,3-Dihydroxyphenyl)propanoate diffusion extracellular to periplasm
   3-(2,3-Dihydroxyphenyl)propanoate [extracellular space] <=> 3-(2,3-Dihydroxyphenyl)propanoate [periplasm]

420. 3-(2,3-Dihydroxyphenyl)propanoate transport in via proton symport reversible, periplasmatic
   3-(2,3-Dihydroxyphenyl)propanoate [periplasm] + H+ [periplasm] <=> 3-(2,3-Dihydroxyphenyl)propanoate [cytosol] + H+ [cytosol]

421. Digoxin 16-Glucuronide diffusion extracellular to periplasm
   Digoxin 16-Glucuronide [extracellular space] <=> Digoxin 16-Glucuronide [periplasm]

422. Glucuronate transport in via proton symport Digoxin 16-Glucuronide, periplasmatic
   Digoxin 16-Glucuronide [periplasm] + H+ [periplasm] => Digoxin 16-Glucuronide [cytosol] + H+ [cytosol]

423. beta-glucuronidase reaction product export Digoxin, periplasmatic
   Digoxin [cytosol] => Digoxin [periplasm]

424. Digoxin diffusion extracellular to periplasm
   Digoxin [extracellular space] <=> Digoxin [periplasm]

425. Deoxyinosine diffusion extracellular to periplasm
   Deoxyinosine [extracellular space] <=> Deoxyinosine [periplasm]

426. deoxyinosine transport in via proton symport, periplasmatic
   Deoxyinosine [periplasm] + H+ [periplasm] => Deoxyinosine [cytosol] + H+ [cytosol]

427. Deleobuvir Glucuronide diffusion extracellular to periplasm
   Deleobuvir Glucuronide [extracellular space] <=> Deleobuvir Glucuronide [periplasm]

428. Glucuronate transport in via proton symport Deleobuvir Glucuronide, periplasmatic
   Deleobuvir Glucuronide [periplasm] + H+ [periplasm] => Deleobuvir Glucuronide [cytosol] + H+ [cytosol]

429. beta-glucuronidase reaction product export Deleobuvir, periplasmatic
   Deleobuvir [cytosol] => Deleobuvir [periplasm]

430. Deleobuvir diffusion extracellular to periplasm
   Deleobuvir [extracellular space] <=> Deleobuvir [periplasm]

431. Dimethylamine diffusion extracellular to periplasm
   Dimethylamine [extracellular space] <=> Dimethylamine [periplasm]

432. Dimethylamine transport via proton symport, reversible, periplasmatic
   Dimethylamine [periplasm] + H+ [periplasm] <=> Dimethylamine [cytosol] + H+ [cytosol]

433. Dimethyl sulfoxide diffusion extracellular to periplasm
   Dimethyl sulfoxide [extracellular space] <=> Dimethyl sulfoxide [periplasm]

434. Dimethyl sulfide diffusion extracellular to periplasm
   Dimethyl sulfide [extracellular space] <=> Dimethyl sulfide [periplasm]

435. beta-glucuronidase reaction product export 5-O-Desmethyl Donepezil, periplasmatic
   5-O-Desmethyl Donepezil [cytosol] => 5-O-Desmethyl Donepezil [periplasm]

436. 5-O-Desmethyl Donepezil diffusion extracellular to periplasm
   5-O-Desmethyl Donepezil [extracellular space] <=> 5-O-Desmethyl Donepezil [periplasm]

437. beta-glucuronidase reaction product export 6-O-Desmethyldonepezil, periplasmatic
   6-O-Desmethyldonepezil [cytosol] => 6-O-Desmethyldonepezil [periplasm]

438. 6-O-Desmethyldonepezil diffusion extracellular to periplasm
   6-O-Desmethyldonepezil [extracellular space] <=> 6-O-Desmethyldonepezil [periplasm]

439. Donepezil Metabolite M11 diffusion extracellular to periplasm
   Donepezil Metabolite M11 [extracellular space] <=> Donepezil Metabolite M11 [periplasm]

440. Glucuronate transport in via proton symport Donepezil Metabolite M11, periplasmatic
   Donepezil Metabolite M11 [periplasm] + H+ [periplasm] => Donepezil Metabolite M11 [cytosol] + H+ [cytosol]

441. Donepezil Metabolite M12 diffusion extracellular to periplasm
   Donepezil Metabolite M12 [extracellular space] <=> Donepezil Metabolite M12 [periplasm]

442. Glucuronate transport in via proton symport Donepezil Metabolite M12, periplasmatic
   Donepezil Metabolite M12 [periplasm] + H+ [periplasm] => Donepezil Metabolite M12 [cytosol] + H+ [cytosol]

443. Donepezil Metabolite M13 diffusion extracellular to periplasm
   Donepezil Metabolite M13 [extracellular space] <=> Donepezil Metabolite M13 [periplasm]

444. Glucuronate transport in via proton symport Donepezil Metabolite M13, periplasmatic
   Donepezil Metabolite M13 [periplasm] + H+ [periplasm] => Donepezil Metabolite M13 [cytosol] + H+ [cytosol]

445. Donepezil Metabolite M14 diffusion extracellular to periplasm
   Donepezil Metabolite M14 [extracellular space] <=> Donepezil Metabolite M14 [periplasm]

446. Glucuronate transport in via proton symport Donepezil Metabolite M14, periplasmatic
   Donepezil Metabolite M14 [periplasm] + H+ [periplasm] => Donepezil Metabolite M14 [cytosol] + H+ [cytosol]

447. beta-glucuronidase reaction product export Donepezil Metabolite M9, periplasmatic
   Donepezil Metabolite M9 [cytosol] => Donepezil Metabolite M9 [periplasm]

448. Donepezil Metabolite M9 diffusion extracellular to periplasm
   Donepezil Metabolite M9 [extracellular space] <=> Donepezil Metabolite M9 [periplasm]

449. Etravarine Dihydroxylated Glucuronide diffusion extracellular to periplasm
   Etravarine Dihydroxylated Glucuronide [extracellular space] <=> Etravarine Dihydroxylated Glucuronide [periplasm]

450. Glucuronate transport in via proton symport Etravarine Dihydroxylated Glucuronide, periplasmatic
   Etravarine Dihydroxylated Glucuronide [periplasm] + H+ [periplasm] => Etravarine Dihydroxylated Glucuronide [cytosol] + H+ [cytosol]

451. beta-glucuronidase reaction product export Etravarine Dihydroxylated (M4  M5  M6), periplasmatic
   Etravarine Dihydroxylated (M4, M5, M6) [cytosol] => Etravarine Dihydroxylated (M4, M5, M6) [periplasm]